One subsystem of Model Exported from COBRA Toolbox (hongzhonglu/yeast_GEM_multi_omics_analysis), a genome-scale metabolic model of Saccharomyces cerevisiae S288C: 12 reactions and 9 genes.

reaction | equation | compartment | EC | gene rule | PMID
ATP phosphoribosyltransferase | ATP + PRPP → 5-phosphoribosyl-ATP + diphosphate | cytoplasm | - | HIS1 [YER055C] | -
phosphoribosyl-ATP pyrophosphatase | 5-phosphoribosyl-ATP + H2O → 1-(5-phosphoribosyl)-5'-AMP + diphosphate + H+ | cytoplasm | - | HIS4 [YCL030C] | -
phosphoribosyl-AMP cyclohydrolase | 1-(5-phosphoribosyl)-5'-AMP + H2O → 1-(5-phospho-D-ribosyl)-5-[(5-phospho-D-ribosylamino)methylideneamino]imidazole-4-carboxamide | cytoplasm | - | HIS4 [YCL030C] | -
1-(5-phosphoribosyl)-5-[(5-phosphoribosylamino)methylideneamino)imidazole-4-carboxamide isomerase | 1-(5-phospho-D-ribosyl)-5-[(5-phospho-D-ribosylamino)methylideneamino]imidazole-4-carboxamide → 5-[(5-phospho-1-deoxy-D-ribulos-1-ylamino)methylideneamino]-1-(5-phospho-D-ribosyl)imidazole-4-carboxamide | cytoplasm | - | HIS6 [YIL020C] | -
Imidazole-glycerol-3-phosphate synthase | 5-[(5-phospho-1-deoxy-D-ribulos-1-ylamino)methylideneamino]-1-(5-phospho-D-ribosyl)imidazole-4-carboxamide + L-glutamine → AICAR + D-erythro-1-(imidazol-4-yl)glycerol 3-phosphate + H+ + L-glutamate | cytoplasm | - | HIS7 [YBR248C] | -
imidazoleglycerol-phosphate dehydratase | D-erythro-1-(imidazol-4-yl)glycerol 3-phosphate → 3-(imidazol-4-yl)-2-oxopropyl dihydrogen phosphate + H2O | cytoplasm | - | HIS3 [YOR202W] | -
histidinol-phosphate transaminase | 3-(imidazol-4-yl)-2-oxopropyl dihydrogen phosphate + L-glutamate → 2-oxoglutarate + L-histidinol phosphate | cytoplasm | - | HIS5 [YIL116W] | -
histidinol-phosphatase | H2O + L-histidinol phosphate → L-histidinol + phosphate | cytoplasm | - | HIS2 [YFR025C] | -
histidinol dehydrogenase | H2O + L-histidinol + 2 NAD → 3 H+ + L-histidine + 2 NADH | cytoplasm | - | HIS4 [YCL030C] | -
raffinose invertase | H2O + raffinose → D-fructose + melibiose | cytoplasm | - | - | -
Imidazole acetaldehyde:NAD+ oxidoreductase | H2O + NAD + Imidazole-4-acetaldehyde ⇌ 2 H+ + NADH + Imidazole-4-acetate | cytoplasm | - | HFD1 [YMR110C] | -
S-adenosyl-L-methionine:carnosine N-methyltransferase | S-adenosyl-L-methionine + carnosine ⇌ H+ + S-adenosyl-L-homocysteine + anserine | cytoplasm | - | YNL092W | -

Genes: HIS6, HIS1, HIS4, HIS2, HIS5, HIS7, HIS3, HFD1, YNL092W

Subsystem: Histidine metabolism